Vitamin B2 metabolism in Escherichia coli 97 0007
Subsystem of AGORA2 Escherichia coli 97 0007, a genome-scale metabolic model of Escherichia coli 97 0007, version 2.01. It holds 14 reactions and 21 genes.

reaction | equation | compartment | EC | gene rule | PMID
DB4PS: 3,4-Dihydroxy-2-butanone-4-phosphate synthase | D-ribulose 5-phosphate(2-) → 3,4-dihydroxy-2-butanone 4-phosphate + Formate + H+ | cytosol | 4.1.99.12 | BD66_RS07330 and (BD66_RS15655 or WP_001176295.1) | -
RBFSa: riboflavin synthase | 4-(1-D-Ribitylamino)-5-aminouracil + 3,4-dihydroxy-2-butanone 4-phosphate → 6,7-Dimethyl-8-(1-D-ribityl)lumazine + 2 H2O + phosphate | cytosol | 2.5.1.9 | BD66_RS20740 or WP_001021161.1 | -
RBFSb: riboflavin synthase | 2 6,7-Dimethyl-8-(1-D-ribityl)lumazine → 4-(1-D-Ribitylamino)-5-aminouracil + Riboflavin | cytosol | 2.5.1.9 | BD66_RS14250 | -
RBFK: Riboflavin Kinase | ATP + Riboflavin → ADP + FMN + H+ | cytosol | 2.7.1.26 | BD66_RS22750 and BD66_RS22750 | -
ACP1_FMN_: Acid Phosphatase (FMN) | FMN + H2O → phosphate + Riboflavin | cytosol | 3.1.3.2 | WP_000114286.1 or WP_000985542.1 | -
FMNAT: FMN Adenylyltransferase | ATP + FMN + H+ → FAD + Diphosphate | cytosol | 2.7.7.2 | BD66_RS22750 and BD66_RS22750 | -
FMNRx: FMN reductase | FMN + H+ + NADH → Reduced FMN + NAD+ | cytosol | 1.5.1.29 | WP_001028088.1 or BD66_RS18210 | -
FERO: Ferroxidase | 4 Fe2+ + 4 H+ + O2 → 4 Fe3+ + 2 H2O | cytosol | 1.16.3.1 | BD66_RS18860 | -
GTPCII: GTP cyclohydrolase II | GTP + 3 H2O → 2,5-Diamino-6-hydroxy-4-(5-phosphoribosylamino)-pyrimidine + Formate + 2 H+ + Diphosphate | cytosol | 3.5.4.25 | WP_001176295.1 or BD66_RS15655 | -
DHPPDA: diaminohydroxyphosphoribosylaminopyrimidine deaminase | 2,5-Diamino-6-hydroxy-4-(5-phosphoribosylamino)-pyrimidine + H2O + H+ → 5-Amino-6-(5-phosphoribosylamino)uracil + Ammonium | cytosol | 3.5.4.26 | (BD66_RS20745 and BD66_RS20745) or (WP_000012247.1 or BD66_RS08140) | -
APRAUR: 5-amino-6-(5-phosphoribosylamino)uracil reductase | 5-Amino-6-(5-phosphoribosylamino)uracil + H+ + NADPH → 5-Amino-6-(5-phosphoribitylamino)uracil + NADP+ | cytosol | 1.1.1.193 | BD66_RS20745 or BD66_RS20745 | -
PMDPHT: pyrimidine phosphatase | 5-Amino-6-(5-phosphoribitylamino)uracil + H2O → 4-(1-D-Ribitylamino)-5-aminouracil + phosphate | cytosol | 3.1.3.- | WP_001302045.1 | -
GTPDPK: GTP diphosphokinase | ATP + GTP → AMP + Guanosine 3-diphosphate 5-triphosphate + H+ | cytosol | 2.7.6.5 | BD66_RS08675 or BD66_RS04115 or WP_000226815.1 | -
NTD5_a: 5-Nucleotidase (dTMP) | H2O + NMN → phosphate + N-Ribosylnicotinamide | cytosol | 3.1.3.35, 3.1.3.5, 3.1.3.89 | BD66_RS20400 or BD66_RS01965 | -

Genes: WP_000114286.1, WP_000985542.1, BD66_RS20745, BD66_RS07330, BD66_RS15655, WP_001176295.1, WP_000012247.1, BD66_RS08140, BD66_RS18860, BD66_RS22750, WP_001028088.1, BD66_RS18210, BD66_RS08675, BD66_RS04115, WP_000226815.1, BD66_RS20400, BD66_RS01965, WP_001302045.1, BD66_RS20740, WP_001021161.1, BD66_RS14250